AGORA2 Staphylococcus aureus M1215: Ubiquinone and other terpenoid-quinone biosynthesis
Organism: Staphylococcus aureus M1215
24 reactions and 12 genes.

1. Hydroxybenzoate octaprenyltransferase, EC 2.5.1.39
   4-hydroxybenzoate + all-trans-Octaprenyl diphosphate → 3-Octaprenyl-4-hydroxybenzoate + Diphosphate  (cytosol)

2. Octaprenyl-hydroxybenzoate decarboxylase, EC 4.1.1.-
   3-Octaprenyl-4-hydroxybenzoate + H+ → 2-Octaprenylphenol + CO2  (cytosol)

3. 2-Octaprenylphenol hydroxylase (anaerobic)
   2-Octaprenylphenol + 2 ATP + 3 H2O + NAD+ → 2-Octaprenyl-6-hydroxyphenol + 2 ADP + 3 H+ + NADH + 2 phosphate  (cytosol)

4. 2-octaprenyl-6-hydroxyphenol methylase, EC 2.1.1.222, 2.1.1.64
   2-Octaprenyl-6-hydroxyphenol + S-Adenosyl-L-methionine → 2-Octaprenyl-6-methoxyphenol + S-Adenosyl-L-homocysteine + H+  (cytosol)

5. 2-octaprenyl-6-methoxyphenol hydroxylase (anaerobic), EC 1.14.13.-
   2-Octaprenyl-6-methoxyphenol + 2 ATP + 3 H2O + NAD+ → 2-Octaprenyl-6-methoxy-1,4-benzoquinol + 2 ADP + 3 H+ + NADH + 2 phosphate  (cytosol)

6. 2-Octaprenyl-6-methoxy-benzoquinol methylase, EC 2.1.1.201
   2-Octaprenyl-6-methoxy-1,4-benzoquinol + S-Adenosyl-L-methionine → 2-Octaprenyl-3-methyl-6-methoxy- 1,4-benzoquinol + S-Adenosyl-L-homocysteine + H+  (cytosol)

7. 2-Octaprenyl-3-methyl-6-methoxy-1,4-benzoquinol hydroxylase (anaerobic), EC 1.14.13.-
   2-Octaprenyl-3-methyl-6-methoxy- 1,4-benzoquinol + 2 ATP + 3 H2O + NAD+ → 2-Octaprenyl-3-methyl-5-hydroxy-6-methoxy-1,4-benzoquinol + 2 ADP + 3 H+ + NADH + 2 phosphate  (cytosol)

8. 3-Dimethylubiquinonol 3-methyltransferase, EC 2.1.1.64
   2-Octaprenyl-3-methyl-5-hydroxy-6-methoxy-1,4-benzoquinol + S-Adenosyl-L-methionine → S-Adenosyl-L-homocysteine + H+ + Ubiquinol-8  (cytosol)

9. S-adenosylmethione,2-demthylmenaquinone methyltransferase (menaquinone 7)
   S-Adenosyl-L-homocysteine + Menaquinol 7 + NADP+ → 2-Demethylmenaquinone 7 + S-Adenosyl-L-methionine + NADPH  (cytosol)

10. 1,4-dihydroxy-2-naphthoate polyprenyltransferase, EC 2.5.1.74
   2-Demethylmenaquinone 7 + CO2 + NADH + Diphosphate → 1,4-Dihydroxy-2-naphthoate + all-trans-Heptaprenyl diphosphate + NAD+  (cytosol)

11. 1,4-dihydroxy-2-naphthoate octaprenyltransferase
   1,4-Dihydroxy-2-naphthoate + all-trans-Octaprenyl diphosphate → 2-Demethylmenaquinone 8 + CO2 + H+ + Diphosphate  (cytosol)
   Genes: 1158476.3.128.peg

12. S-adenosylmethione:2-demthylmenaquinone methyltransferase (menaquinone 8)
   2-Demethylmenaquinone 8 + S-Adenosyl-L-methionine ⇌ S-Adenosyl-L-homocysteine + H+ + Menaquinone 8  (cytosol)
   Genes: 1158476.3.561.peg or 1158476.3.2095.peg

13. 1,4-dihydroxy-2-naphthoate octaprenyltransferase, EC 2.5.1.74
   1,4-Dihydroxy-2-naphthoate + H+ + all-trans-Octaprenyl diphosphate → 2-Demethylmenaquinol 8 + CO2 + Diphosphate  (cytosol)

14. S-adenosylmethione:2-demthylmenaquinole methyltransferase (menaquinone 8), EC 2.1.1.163
   2-Demethylmenaquinol 8 + S-Adenosyl-L-methionine → S-Adenosyl-L-homocysteine + H+ + Menaquinol 8  (cytosol)

15. 2 succinyl 6 hydroxy 2 4 cyclohexadiene 1 carboxylate synthase, EC 4.2.99.20, 2.2.1.9
   2-Oxoglutarate + H+ + Isochorismate ⇌ 2-Succinyl-6-hydroxy-2,4-cyclohexadiene-1-carboxylate + CO2 + Pyruvate  (cytosol)

16. O-succinylbenzoate-CoA synthase, EC 4.2.1.-
   2-Succinyl-6-hydroxy-2,4-cyclohexadiene-1-carboxylate → H2O + o-Succinylbenzoate  (cytosol)
   Genes: 1158476.3.880.peg

17. o-succinylbenzoate-CoA ligase, EC 6.2.1.26
   ATP + CoA + o-Succinylbenzoate → AMP + Diphosphate + O-Succinylbenzoyl-CoA  (cytosol)
   Genes: 1158476.3.881.peg

18. 1,4-dihydroxy-2-naphthoyl-CoA synthase
   H+ + O-Succinylbenzoyl-CoA → 1,4-Dihydroxy-2-naphthoyl-CoA + H2O  (cytosol)
   Genes: U77_RS06005

19. 1,4-dihydroxy-2-naphthoyl-CoA hydrolase
   1,4-Dihydroxy-2-naphthoyl-CoA + H2O → CoA + 1,4-Dihydroxy-2-naphthoate + H+  (cytosol)
   Genes: 1158476.3.32.peg

20. naphthoate synthase, EC 4.1.3.36
   O-Succinylbenzoyl-CoA → CoA + 1,4-Dihydroxy-2-naphthoate  (cytosol)
   Genes: 1158476.3.132.peg

21. 4-hydroxybenzoate:pyruvate ligase, reversible
   4-hydroxybenzoate + Pyruvate ⇌ chorismate  (cytosol)

22. isochorismate synthase, EC 5.4.99.6
   chorismate ⇌ Isochorismate  (cytosol)
   Genes: 1158476.3.129.peg

23. 2-succinyl-5-enolpyruvyl-6-hydroxy-3-cyclohexene-1-carboxylic-acid synthase, EC 2.2.1.9
   2-Oxoglutarate + H+ + Isochorismate → 2-Succinyl-5-enolpyruvyl-6-hydroxy-3-cyclohexene-1-carboxylate + CO2  (cytosol)
   Genes: 1158476.3.130.peg

24. 2-succinyl-6-hydroxy-2,4-cyclohexadiene-1-carboxylate synthase, EC 4.2.99.20
   2-Succinyl-5-enolpyruvyl-6-hydroxy-3-cyclohexene-1-carboxylate → 2-Succinyl-6-hydroxy-2,4-cyclohexadiene-1-carboxylate + Pyruvate  (cytosol)
   Genes: 1158476.3.131.peg or 1158476.3.424.peg

Genes: 1158476.3.561.peg, 1158476.3.2095.peg, 1158476.3.128.peg, U77_RS06005, 1158476.3.129.peg, 1158476.3.32.peg, 1158476.3.132.peg, 1158476.3.130.peg, 1158476.3.131.peg, 1158476.3.424.peg, 1158476.3.881.peg, 1158476.3.880.peg